One subsystem of bin51.mdl (vicru93/Community-scale-metabolic-modelling-in-AD), a genome-scale metabolic model of an organism or community that the file does not name: 6 reactions and 8 genes.
The model file names no subsystems; reactions are grouped by the subsystem or pathway that their identifiers have in BiGG, VMH, KEGG or MetaCyc, so a group may be only a fragment of its pathway.

- ATP + Ala-Ala + UDP-N-acetylmuramoyl-L-alanyl-gamma-D-glutamyl-L-lysine -> ADP + Phosphate + H+ + UDPMurAc(oyl-L-Ala-D-gamma-Glu-L-Lys-D-Ala-D-Ala) in the cytosol. UDP-N-acetylmuramoyl-L-alanyl-D-glutamyl-L-lysine:alanyl-D-alanine (EC 6.3.2.10), encoded by bin51.fa_assembly.RAST.CDS.150_mRNA and bin51.fa_assembly.RAST.CDS.150.
- Undecaprenylphosphate + UDPMurAc(oyl-L-Ala-D-gamma-Glu-L-Lys-D-Ala-D-Ala) <-> UMP + MurAc(oyl-L-Ala-D-gamma-Glu-L-Lys-D-Ala-D-Ala)-diphospho- undecaprenol in the cytosol. UDPMurAc(oyl-L-Ala-D-gamma-Glu-L-Lys-D-Ala-D-Ala):undecaprenyl-phosphate phospho-N-acetylmuramoyl-pentapeptide-transferase (EC 2.7.8.13), encoded by bin51.fa_assembly.RAST.CDS.149 and bin51.fa_assembly.RAST.CDS.149_mRNA.
- Undecaprenylphosphate + UDP-N-acetylmuramoyl-L-alanyl-D-glutamyl-6-carboxy-L-lysyl-D-alanyl- D-alanine <-> UMP + Undecaprenyl-diphospho-N-acetylmuramoyl-L-alanyl-D-glutamyl-meso-2-6-diaminopimeloyl-D-alanyl-D-alanine in the cytosol. UDP-N-acetylmuramoyl-L-alanyl-gamma-D-glutamyl-meso-2,6-diaminopimeloyl-D-alanyl-D-alanine:undecaprenyl-phosphate phospho-N-acetylmuramoyl-pentapeptide-transferase (EC 2.7.8.13), encoded by bin51.fa_assembly.RAST.CDS.149 and bin51.fa_assembly.RAST.CDS.149_mRNA.
- UDP-N-acetylglucosamine + Undecaprenyl-diphospho-N-acetylmuramoyl-L-alanyl-D-glutamyl-meso-2-6-diaminopimeloyl-D-alanyl-D-alanine <-> UDP + Undecaprenyl-diphospho-N-acetylmuramoyl--N-acetylglucosamine-L-ala-D-glu-meso-2-6-diaminopimeloyl-D-ala-D-ala in the cytosol. UDP-N-acetyl-D-glucosamine:undecaprenyl-diphospho-N-acetylmuramoyl-L-alanyl-gamma-D-glutamyl-meso-2,6-diaminopimeloyl-D-alanyl-D-alanine 4-beta-N-acetylglucosaminlytransferase (EC 2.4.1.227), encoded by bin51.fa_assembly.RAST.CDS.146_mRNA and bin51.fa_assembly.RAST.CDS.146.
- UDP-N-acetylglucosamine + MurAc(oyl-L-Ala-D-gamma-Glu-L-Lys-D-Ala-D-Ala)-diphospho- undecaprenol <-> UDP + Undecaprenyl-diphospho-N-acetylmuramoyl-(N-acetylglucosamine)-L-alanyl-gamma-D-glutamyl-L-lysyl-D-alanyl-D-alanine in the cytosol. UDP-N-acetyl-D-glucosamine:N-acetyl-alpha-D-muramyl(oyl-L-Ala-gamma-D-Glu-L-Lys-D-Ala-D-Ala)-diphosphoundecaprenol 4-beta-N-acetylglucosaminlytransferase (EC 2.4.1.227), encoded by bin51.fa_assembly.RAST.CDS.146_mRNA and bin51.fa_assembly.RAST.CDS.146.
- H2O + Bactoprenyl diphosphate -> Phosphate + 2 H+ + Undecaprenylphosphate in the cytosol. Undecaprenyl-diphosphate phosphohydrolase (EC 3.6.1.27), encoded by bin51.fa_assembly.RAST.CDS.722 and bin51.fa_assembly.RAST.CDS.722_mRNA.

Genes: bin51.fa_assembly.RAST.CDS.146_mRNA, bin51.fa_assembly.RAST.CDS.146, bin51.fa_assembly.RAST.CDS.149, bin51.fa_assembly.RAST.CDS.149_mRNA, bin51.fa_assembly.RAST.CDS.150_mRNA, bin51.fa_assembly.RAST.CDS.150, bin51.fa_assembly.RAST.CDS.722, bin51.fa_assembly.RAST.CDS.722_mRNA

Subsystem: Peptidoglycan biosynthesis